Arginine and proline metabolism in Streptococcus pneumoniae BS397
Subsystem of AGORA2 Streptococcus pneumoniae BS397, a genome-scale metabolic model of Streptococcus pneumoniae BS397, version 2.01. It holds 14 reactions and 8 genes.

1. 5-deoxyadenosine nuclosidase
   5-Deoxyadenosine + H2O -> 5-deoxyribose + Adenine  (cytosol)

2. Adenosylmethionine Decarboxylase, EC 4.1.1.50
   S-Adenosyl-L-methionine + H+ -> S-Adenosylmethioninamine + CO2  (cytosol)
   Rhea 15984; KEGG R00178; MetaNetX MNXR95455

3. Arginine deiminase, EC 3.5.3.6
   L-arginine + H2O -> L-citrulline + Ammonium  (cytosol)
   MetaNetX MNXR81722

4. arginine decarboxylase, EC 4.1.1.19
   L-arginine + H+ -> agmatinium(2+) + CO2  (cytosol)
   Genes: CGSSPBS397_RS19525
   MetaNetX MNXR778

5. Agmantine deiminase, EC 3.5.3.12
   agmatinium(2+) + H2O -> N-Carbamoylputrescine + Ammonium  (cytosol)
   Genes: CGSSPBS397_RS19555
   MetaNetX MNXR81576

6. Carbamate kinase, EC 2.7.2.2
   ATP + CO2 + Ammonium <-> ADP + Carbamoyl phosphate + 2 H+  (cytosol)
   MetaNetX MNXR81878

7. L-Erythro-4-Hydroxyglutamate:2-Oxoglutarate Aminotransferase, EC 2.6.1.1
   2-Oxoglutarate + erythro-4-hydroxy-L-glutamate(1-) -> 4-hydroxy-2-oxoglutarate(2-) + L-glutamate  (cytosol)
   Genes: CGSSPBS397_RS20945
   MetaNetX MNXR33771

8. 2-dehydro-3-deoxy-phosphogluconate aldolase, EC 4.1.2.14
   4-hydroxy-2-oxoglutarate(2-) <-> glyoxylate + Pyruvate  (cytosol)
   Genes: CGSSPBS397_RS14140 and CGSSPBS397_RS14140
   MetaNetX MNXR1487

9. glutamate 5-kinase, EC 2.7.2.11
   ATP + L-glutamate -> ADP + L-Glutamate 5-phosphate  (cytosol)
   Genes: 512767.4.1568.peg
   MetaNetX MNXR32778

10. Glutamate-5-semialdehyde dehydrogenase, reversible, EC 1.2.1.41
   L-Glutamate 5-phosphate + H+ + NADPH <-> L-Glutamate 5-semialdehyde + NADP+ + phosphate  (cytosol)
   Genes: 512767.4.1569.peg
   MetaNetX MNXR2454

11. methylthioadenosine nucleosidase, EC 3.2.2.16
   5-Methylthioadenosine + H2O -> 5-Methylthio-D-ribose + Adenine  (cytosol)
   Genes: CGSSPBS397_RS19910 and CGSSPBS397_RS19910
   MetaNetX MNXR3638

12. ornithine transaminase, EC 2.6.1.13
   2-Oxoglutarate + Ornithine -> L-Glutamate 5-semialdehyde + L-glutamate  (cytosol)
   MetaNetX MNXR32050

13. L-ProlineNADP+ 5-oxidoreductase, EC 1.5.1.2
   NADP+ + L-proline <-> 1-Pyrroline-5-carboxylate + 2 H+ + NADPH  (cytosol)
   Genes: CGSSPBS397_RS19615
   MetaNetX MNXR7299

14. L-ProlineNAD+ 5-Oxidoreductase, EC 1.5.1.2, 1.5.99.8
   NAD+ + L-proline -> 1-Pyrroline-5-carboxylate + 2 H+ + NADH  (cytosol)
   Genes: CGSSPBS397_RS19615
   Rhea 14108; KEGG R01248; MetaNetX MNXR102303